Naphthalene degradation - Pseudomonas aeruginosa PA1
KEGG pathway paep00626
Organism: Pseudomonas aeruginosa PA1 (Prokaryotes > Bacteria > other Gammaproteobacteria > Pseudomonas)
Projected from a reference pathway through KEGG orthologs, so not all of it need apply to this organism.
Class: Metabolism > Xenobiotics biodegradation and metabolism

Reactions
* 1-Hydroxymethylnaphthalene => 1-Naphthaldehyde. 1-Hydroxymethylnaphthalene + NAD+ <=> 1-Naphthaldehyde + NADH + H+ (R06917, EC 1.1.1.1). Catalysed by S-(hydroxymethyl)glutathione dehydrogenase / alcohol dehydrogenase: PA1S_07265; alcohol dehydrogenase, propanol-preferring: PA1S_29315.
* (2-Naphthyl)methanol => 2-Naphthaldehyde. (2-Naphthyl)methanol + NAD+ <=> 2-Naphthaldehyde + NADH + H+ (R06927, EC 1.1.1.1). Catalysed by S-(hydroxymethyl)glutathione dehydrogenase / alcohol dehydrogenase: PA1S_07265; alcohol dehydrogenase, propanol-preferring: PA1S_29315.
